One subsystem of AGORA2 Prevotella oris C735, a genome-scale metabolic model of Prevotella oris C735, version 2.01: 190 reactions.
Reactions are grouped by the subsystem they have in other AGORA2 strains.

- meso-2,6-Diaminoheptanedioate [extracellular] ⇌ meso-2,6-Diaminoheptanedioate [periplasm]. meso-2,6-Diaminoheptanedioate diffusion extracellular to periplasm, no gene assigned.
- meso-2,6-Diaminoheptanedioate [periplasm] + H+ [periplasm] ⇌ meso-2,6-Diaminoheptanedioate [cytoplasm] + H+ [cytoplasm]. meso-2,6-Diaminoheptanedioate transport via proton symport, reversible, periplasmatic, no gene assigned.
- 7-Aminoclonazepam [extracellular] ⇌ 7-Aminoclonazepam [periplasm]. 7-Aminoclonazepam diffusion extracellular to periplasm, no gene assigned.
- 7-Aminoclonazepam [periplasm] ⇌ 7-Aminoclonazepam [cytoplasm]. 7-Aminoclonazepam transport, reversible, hypothetical reaction, periplasmatic, no gene assigned.
- Acetate [extracellular] ⇌ Acetate [periplasm]. acetate diffusion extracellular to periplasm, no gene assigned.
- Acetate [periplasm] ⇌ Acetate [cytoplasm]. acetate transporter, periplasmatic, no gene assigned.
- Adenosine [extracellular] ⇌ Adenosine [periplasm]. Adenosine diffusion extracellular to periplasm, no gene assigned.
- Adenosine [periplasm] + H+ [periplasm] ⇌ Adenosine [cytoplasm] + H+ [cytoplasm]. Adenosine Transport Cnt3, periplasmatic, no gene assigned.
- Adenosylcobalamin [extracellular] ⇌ Adenosylcobalamin [periplasm]. Adenosylcobalamin diffusion extracellular to periplasm, no gene assigned.
- Adenosylcobalamin [periplasm] + ATP [cytoplasm] + H2O [cytoplasm] → Adenosylcobalamin [cytoplasm] + ADP [cytoplasm] + H+ [cytoplasm] + phosphate [cytoplasm]. Adenosylcobalamin transport via ABC system, periplasmatic, no gene assigned.
- 7-Amino Nitrozepam [extracellular] ⇌ 7-Amino Nitrozepam [periplasm]. 7-Amino Nitrozepam diffusion extracellular to periplasm, no gene assigned.
- 7-Amino Nitrozepam [periplasm] ⇌ 7-Amino Nitrozepam [cytoplasm]. 7-Amino Nitrozepam transport, reversible, hypothetical reaction, periplasmatic, no gene assigned.
- Arabinotriose [extracellular] ⇌ Arabinotriose [periplasm]. Arabinotriose diffusion extracellular to periplasm, no gene assigned.
- L-arabinose [extracellular] ⇌ L-arabinose [periplasm]. L-arabinose diffusion extracellular to periplasm, no gene assigned.
- L-arabinose [periplasm] + ATP [cytoplasm] + H2O [cytoplasm] → ADP [cytoplasm] + L-arabinose [cytoplasm] + H+ [cytoplasm] + phosphate [cytoplasm]. L-arabinose transport via ABC system, periplasmatic (EC 3.6.3.17), no gene assigned.
- L-arginine [extracellular] ⇌ L-arginine [periplasm]. L-arginine diffusion extracellular to periplasm, no gene assigned.
- L-arginine [periplasm] + H+ [periplasm] → L-arginine [cytoplasm] + H+ [cytoplasm]. L arginine transport in via proton symport, periplasmatic, no gene assigned.
- Brivudine [extracellular] ⇌ Brivudine [periplasm]. Brivudine diffusion extracellular to periplasm, no gene assigned.
- Brivudine [periplasm] + H+ [periplasm] → Brivudine [cytoplasm] + H+ [cytoplasm]. Brivudine transport in via proton symport, periplasmatic, no gene assigned.
- (E)-5-(2-Bromovinyl)Uracil [cytoplasm] → (E)-5-(2-Bromovinyl)Uracil [periplasm]. (E)-5-(2-Bromovinyl)Uracil export, periplasmatic, no gene assigned.
- (E)-5-(2-Bromovinyl)Uracil [extracellular] ⇌ (E)-5-(2-Bromovinyl)Uracil [periplasm]. (E)-5-(2-Bromovinyl)Uracil diffusion extracellular to periplasm, no gene assigned.
- calcium(2+) [extracellular] ⇌ calcium(2+) [periplasm]. calcium(2+) diffusion extracellular to periplasm (EC 3.6.3.8), no gene assigned.
- calcium(2+) [periplasm] + H+ [cytoplasm] → calcium(2+) [cytoplasm] + H+ [periplasm]. Calcium transport via proton antiport, irreversible, periplasmatic, no gene assigned.
- Cob(I)alamin [extracellular] ⇌ Cob(I)alamin [periplasm]. Cob(I)alamin diffusion extracellular to periplasm, no gene assigned.
- ATP [cytoplasm] + Cob(I)alamin [periplasm] + H2O [cytoplasm] → ADP [cytoplasm] + Cob(I)alamin [cytoplasm] + H+ [cytoplasm] + phosphate [cytoplasm]. Cob(1)alamin transport via ABC system, periplasmatic (EC 3.6.3.33), no gene assigned.
- Cob(II)alamin [extracellular] ⇌ Cob(II)alamin [periplasm]. Cob(II)alamin diffusion extracellular to periplasm, no gene assigned.
- ATP [cytoplasm] + Cob(II)alamin [periplasm] + H2O [cytoplasm] → ADP [cytoplasm] + Cob(II)alamin [cytoplasm] + H+ [cytoplasm] + phosphate [cytoplasm]. Cob(II)alamin transport via ABC system, periplasmatic, no gene assigned.
- ATP [cytoplasm] + Cadmium [cytoplasm] + H2O [cytoplasm] → ADP [cytoplasm] + Cadmium [periplasm] + H+ [cytoplasm] + phosphate [cytoplasm]. cadmium transport out via ABC system, periplasmatic, no gene assigned.
- Cadmium [extracellular] ⇌ Cadmium [periplasm]. Cadmium diffusion extracellular to periplasm, no gene assigned.
- cellobiose [extracellular] ⇌ cellobiose [periplasm]. cellobiose diffusion extracellular to periplasm, no gene assigned.
- ATP [cytoplasm] + cellobiose [periplasm] + H2O [cytoplasm] → ADP [cytoplasm] + cellobiose [cytoplasm] + H+ [cytoplasm] + phosphate [cytoplasm]. Cellobiose transport via ATP transporter, periplasmatic, no gene assigned.
- Chloramphenicol [extracellular] ⇌ Chloramphenicol [periplasm]. Chloramphenicol diffusion extracellular to periplasm, no gene assigned.
- Chloramphenicol [periplasm] ⇌ Chloramphenicol [cytoplasm]. Chloramphenicol transport, reversible, hypothetical reaction, periplasmatic, no gene assigned.
- Chloride [extracellular] ⇌ Chloride [periplasm]. Chloride diffusion extracellular to periplasm, no gene assigned.
- Chloride [periplasm] ⇌ Chloride [cytoplasm]. Major Facilitator(MFS) TCDB:2.A.1.14.6, periplasmatic, no gene assigned.
- CO2 [extracellular] ⇌ CO2 [periplasm]. carbon dioxide diffusion extracellular to periplasm, no gene assigned.
- CO2 [periplasm] ⇌ CO2 [cytoplasm]. CO2 Transporter via Diffusion, periplasmatic, no gene assigned.
- Co2+ [extracellular] ⇌ Co2+ [periplasm]. Co2+ diffusion extracellular to periplasm, no gene assigned.
- Co2+ [cytoplasm] ⇌ Co2+ [periplasm]. cobalt transport in/out via permease (no H+), periplasmatic, no gene assigned.
- chromate [cytoplasm] + H+ [periplasm] ⇌ chromate [periplasm] + H+ [cytoplasm]. chromate transport out via proton antiport, periplasmatic, no gene assigned.
- chromate [extracellular] ⇌ chromate [periplasm]. chromate diffusion extracellular to periplasm, no gene assigned.
- Cu2+ [extracellular] ⇌ Cu2+ [periplasm]. Cu2+ diffusion extracellular to periplasm, no gene assigned.
- ATP [cytoplasm] + Cu2+ [periplasm] + H2O [cytoplasm] → ADP [cytoplasm] + Cu2+ [cytoplasm] + H+ [cytoplasm] + phosphate [cytoplasm]. Copper transport via ABC system, periplasmatic, no gene assigned.
- ATP [cytoplasm] + Cu2+ [cytoplasm] + H2O [cytoplasm] → ADP [cytoplasm] + Cu2+ [periplasm] + H+ [cytoplasm] + phosphate [cytoplasm]. Copper export via ATPase, periplasmatic, no gene assigned.
- Cytidine [extracellular] ⇌ Cytidine [periplasm]. Cytidine diffusion extracellular to periplasm, no gene assigned.
- Cytidine [periplasm] + H+ [periplasm] ⇌ Cytidine [cytoplasm] + H+ [cytoplasm]. Cytidine Transport in via Proton Symport, Reversible, periplasmatic, no gene assigned.
- Clonazepam [extracellular] ⇌ Clonazepam [periplasm]. Clonazepam diffusion extracellular to periplasm, no gene assigned.
- Clonazepam [periplasm] ⇌ Clonazepam [cytoplasm]. Clonazepam transport, reversible, hypothetical reaction, periplasmatic, no gene assigned.
- 2-deoxyadenosine [extracellular] ⇌ 2-deoxyadenosine [periplasm]. 2-deoxyadenosine diffusion extracellular to periplasm, no gene assigned.
- 2-deoxyadenosine [periplasm] + H+ [periplasm] ⇌ 2-deoxyadenosine [cytoplasm] + H+ [cytoplasm]. deoxyadenosine transport in via proton symport reversible, periplasmatic, no gene assigned.
- Deoxycytidine [extracellular] ⇌ Deoxycytidine [periplasm]. Deoxycytidine diffusion extracellular to periplasm, no gene assigned.
- Deoxycytidine [periplasm] + H+ [periplasm] ⇌ Deoxycytidine [cytoplasm] + H+ [cytoplasm]. deoxycytidine transport in via proton symport reversible, periplasmatic, no gene assigned.
- Gemcitabine [extracellular] ⇌ Gemcitabine [periplasm]. Gemcitabine diffusion extracellular to periplasm, no gene assigned.
- ATP [cytoplasm] + Gemcitabine [periplasm] + H2O [cytoplasm] → ADP [cytoplasm] + Gemcitabine [cytoplasm] + H+ [cytoplasm] + phosphate [cytoplasm]. Gemcitabine (2,2-difluorodeoxycytidine) Purine nucleoside ABC transporter, periplasmatic, no gene assigned.
- 2,2-Difluorodeoxyuridine [cytoplasm] → 2,2-Difluorodeoxyuridine [periplasm]. 2,2-Difluorodeoxyuridine export, periplasmatic, no gene assigned.
- 2,2-Difluorodeoxyuridine [extracellular] ⇌ 2,2-Difluorodeoxyuridine [periplasm]. 2,2-Difluorodeoxyuridine diffusion extracellular to periplasm, no gene assigned.
- Deoxyguanosine [extracellular] ⇌ Deoxyguanosine [periplasm]. Deoxyguanosine diffusion extracellular to periplasm, no gene assigned.
- Deoxyguanosine [periplasm] + H+ [periplasm] → Deoxyguanosine [cytoplasm] + H+ [cytoplasm]. deoxyguanosine transport in via proton symport, periplasmatic, no gene assigned.
- Deoxyinosine [extracellular] ⇌ Deoxyinosine [periplasm]. Deoxyinosine diffusion extracellular to periplasm, no gene assigned.
- Deoxyinosine [periplasm] + H+ [periplasm] → Deoxyinosine [cytoplasm] + H+ [cytoplasm]. deoxyinosine transport in via proton symport, periplasmatic, no gene assigned.
- Deoxyuridine [extracellular] ⇌ Deoxyuridine [periplasm]. Deoxyuridine diffusion extracellular to periplasm, no gene assigned.
- Deoxyuridine [periplasm] + H+ [periplasm] → Deoxyuridine [cytoplasm] + H+ [cytoplasm]. deoxyuridine transport in via proton symport, periplasmatic, no gene assigned.
- Fe2+ [extracellular] ⇌ Fe2+ [periplasm]. Fe2+ diffusion extracellular to periplasm, no gene assigned.
- ATP [cytoplasm] + Fe2+ [periplasm] + H2O [cytoplasm] → ADP [cytoplasm] + Fe2+ [cytoplasm] + H+ [cytoplasm] + phosphate [cytoplasm]. iron (II) transport via ABC system, periplasmatic, no gene assigned.
- Fe3+ [extracellular] ⇌ Fe3+ [periplasm]. Fe3+ diffusion extracellular to periplasm, no gene assigned.
- ATP [cytoplasm] + Fe3+ [periplasm] + H2O [cytoplasm] → ADP [cytoplasm] + Fe3+ [cytoplasm] + H+ [cytoplasm] + phosphate [cytoplasm]. iron (III) transport via ABC system, periplasmatic (EC 3.6.3.30), no gene assigned.
- Folate [extracellular] ⇌ Folate [periplasm]. Folate diffusion extracellular to periplasm, no gene assigned.
- Folate [periplasm] + H+ [periplasm] ⇌ Folate [cytoplasm] + H+ [cytoplasm]. FOLt, periplasmatic, no gene assigned.
- Formate [extracellular] ⇌ Formate [periplasm]. Formate diffusion extracellular to periplasm, no gene assigned.
- Formate [periplasm] ⇌ Formate [cytoplasm]. formate transport via diffusion, periplasmatic, no gene assigned.
- D-Fructose [extracellular] ⇌ D-Fructose [periplasm]. D-Fructose diffusion extracellular to periplasm, no gene assigned.
- Fumarate [extracellular] ⇌ Fumarate [periplasm]. Fumarate diffusion extracellular to periplasm, no gene assigned.
- Fumarate [periplasm] + H+ [periplasm] → Fumarate [cytoplasm] + H+ [cytoplasm]. fumarate irreversible transport via symport, periplasmatic, no gene assigned.
- galactitol [extracellular] ⇌ galactitol [periplasm]. galactitol diffusion extracellular to periplasm, no gene assigned.
- galactitol [periplasm] + Phosphoenolpyruvate [cytoplasm] → Galactitol 1-phosphate [cytoplasm] + Pyruvate [cytoplasm]. Galactitol transport via PEP:Pyr PTS, periplasmatic, no gene assigned.
- D-Galacturonate [cytoplasm] + H+ [cytoplasm] ⇌ D-Galacturonate [periplasm] + H+ [periplasm]. galacturonate transport in via proton symport, periplasmatic, no gene assigned.
- D-Galacturonate [extracellular] ⇌ D-Galacturonate [periplasm]. D-Galacturonate diffusion extracellular to periplasm, no gene assigned.
- D-Galactose [extracellular] ⇌ D-Galactose [periplasm]. D-Galactose diffusion extracellular to periplasm, no gene assigned.
- D-glucuronate [extracellular] ⇌ D-glucuronate [periplasm]. D-glucuronate diffusion extracellular to periplasm, no gene assigned.
- D-glucuronate [periplasm] + H+ [periplasm] ⇌ D-glucuronate [cytoplasm] + H+ [cytoplasm]. glucuronate transport in via proton symport, periplasmatic, no gene assigned.
- D-glucose [extracellular] ⇌ D-glucose [periplasm]. D-glucose diffusion extracellular to periplasm, no gene assigned.
- ATP [cytoplasm] + D-glucose [periplasm] + H2O [cytoplasm] → ADP [cytoplasm] + D-glucose [cytoplasm] + H+ [cytoplasm] + phosphate [cytoplasm]. D-glucose transport via ABC system, periplasmatic (EC 3.6.3.17), no gene assigned.
- Glycerol 3-phosphate [extracellular] ⇌ Glycerol 3-phosphate [periplasm]. Glycerol 3-phosphate diffusion extracellular to periplasm, no gene assigned.
- Glycerol 3-phosphate [periplasm] + H+ [periplasm] → Glycerol 3-phosphate [cytoplasm] + H+ [cytoplasm]. glycerol-3-phosphate transport in via proton symport irreversible, periplasmatic, no gene assigned.
- Glycerol [extracellular] ⇌ Glycerol [periplasm]. Glycerol diffusion extracellular to periplasm, no gene assigned.
- Glycerol [cytoplasm] ⇌ Glycerol [periplasm]. Glycerol Transport via Channel, periplasmatic, no gene assigned.
- Guanosine [extracellular] ⇌ Guanosine [periplasm]. Guanosine diffusion extracellular to periplasm, no gene assigned.
- Guanosine [periplasm] + H+ [periplasm] ⇌ Guanosine [cytoplasm] + H+ [cytoplasm]. Guanosine Transport in via Proton Symport Reversible, periplasmatic, no gene assigned.
- Oxidized glutathione [extracellular] ⇌ Oxidized glutathione [periplasm]. Oxidized glutathione diffusion extracellular to periplasm, no gene assigned.
- Oxidized glutathione [periplasm] → Oxidized glutathione [cytoplasm]. oxidized glutathione irreversible uniport, periplasmatic, no gene assigned.
- H2O [extracellular] ⇌ H2O [periplasm]. Water diffusion extracellular to periplasm, no gene assigned.
- H2O [periplasm] ⇌ H2O [cytoplasm]. H2O Transport via Diffusion, periplasmatic, no gene assigned.
- Hydrogen sulfide [extracellular] ⇌ Hydrogen sulfide [periplasm]. Hydrogen sulfide diffusion extracellular to periplasm, no gene assigned.
- Hydrogen sulfide [periplasm] ⇌ Hydrogen sulfide [cytoplasm]. h2s transport (diffusion), periplasmatic, no gene assigned.
- ATP [cytoplasm] + H2O [cytoplasm] + Hg2+ [cytoplasm] → ADP [cytoplasm] + H+ [cytoplasm] + Hg2+ [periplasm] + phosphate [cytoplasm]. Mercury (Hg+2) ABC transporter, periplasmatic, no gene assigned.
- Hg2+ [extracellular] ⇌ Hg2+ [periplasm]. Hg2+ diffusion extracellular to periplasm, no gene assigned.
- L-histidine [extracellular] ⇌ L-histidine [periplasm]. L-histidine diffusion extracellular to periplasm, no gene assigned.
- ATP [cytoplasm] + H2O [cytoplasm] + L-histidine [periplasm] → ADP [cytoplasm] + H+ [cytoplasm] + L-histidine [cytoplasm] + phosphate [cytoplasm]. L-histidine transport via ABC system, periplasmatic (EC 3.6.3.21), no gene assigned.
- Hypoxanthine [extracellular] ⇌ Hypoxanthine [periplasm]. Hypoxanthine diffusion extracellular to periplasm, no gene assigned.
- Hypoxanthine [periplasm] → Hypoxanthine [cytoplasm]. Hypoxanthine transport irreversible, periplasmatic, no gene assigned.
- H+ [extracellular] ⇌ H+ [periplasm]. proton diffusion extracellular to periplasm, no gene assigned.
- Inosine [extracellular] ⇌ Inosine [periplasm]. Inosine diffusion extracellular to periplasm, no gene assigned.
- H+ [periplasm] + Inosine [periplasm] ⇌ H+ [cytoplasm] + Inosine [cytoplasm]. Inosine Transport in via Proton Symport, Reversible, periplasmatic, no gene assigned.
- potassium [extracellular] ⇌ potassium [periplasm]. potassium diffusion extracellular to periplasm, no gene assigned.
- potassium [periplasm] ⇌ potassium [cytoplasm]. potassium transport via uniport reversible (facilitated diffusion), periplasmatic, no gene assigned.
- H+ [periplasm] + potassium [cytoplasm] → H+ [cytoplasm] + potassium [periplasm]. potassium proton antiporter irreversible, periplasmatic, no gene assigned.
- Lactulose [extracellular] ⇌ Lactulose [periplasm]. Lactulose diffusion extracellular to periplasm, no gene assigned.
- L-lactate [extracellular] ⇌ L-lactate [periplasm]. L-lactate diffusion extracellular to periplasm, no gene assigned.
- H+ [periplasm] + L-lactate [periplasm] ⇌ H+ [cytoplasm] + L-lactate [cytoplasm]. L-Lactate Reversible Transport via Proton Symport, periplasmatic, no gene assigned.
- Lactose [extracellular] ⇌ Lactose [periplasm]. Lactose diffusion extracellular to periplasm, no gene assigned.
- ATP [cytoplasm] + H2O [cytoplasm] + Lactose [periplasm] → ADP [cytoplasm] + H+ [cytoplasm] + Lactose [cytoplasm] + phosphate [cytoplasm]. lactose transport via ABC system (import), periplasmatic, no gene assigned.
- L-leucine [extracellular] ⇌ L-leucine [periplasm]. L-leucine diffusion extracellular to periplasm, no gene assigned.
- H+ [periplasm] + L-leucine [periplasm] ⇌ H+ [cytoplasm] + L-leucine [cytoplasm]. L-leucine reversible transport via proton symport, periplasmatic, no gene assigned.
- L-lysine [extracellular] ⇌ L-lysine [periplasm]. L-lysine diffusion extracellular to periplasm, no gene assigned.
- H+ [periplasm] + L-lysine [cytoplasm] ⇌ H+ [cytoplasm] + L-lysine [periplasm]. L-lysine transport out via proton antiport reversible, periplasmatic, no gene assigned.
- D-Mannose [extracellular] ⇌ D-Mannose [periplasm]. D-Mannose diffusion extracellular to periplasm, no gene assigned.
- ATP [cytoplasm] + H2O [cytoplasm] + D-Mannose [periplasm] → ADP [cytoplasm] + H+ [cytoplasm] + D-Mannose [cytoplasm] + phosphate [cytoplasm]. mannose transport via ABC transporter, periplasmatic, no gene assigned.
- L-methionine [extracellular] ⇌ L-methionine [periplasm]. L-methionine diffusion extracellular to periplasm, no gene assigned.
- ATP [cytoplasm] + H2O [cytoplasm] + L-methionine [periplasm] → ADP [cytoplasm] + H+ [cytoplasm] + L-methionine [cytoplasm] + phosphate [cytoplasm]. L-methionine transport via ABC system, periplasmatic, no gene assigned.
- magnesium [extracellular] ⇌ magnesium [periplasm]. magnesium diffusion extracellular to periplasm, no gene assigned.
- ATP [cytoplasm] + H2O [cytoplasm] + magnesium [periplasm] → ADP [cytoplasm] + H+ [cytoplasm] + magnesium [cytoplasm] + phosphate [cytoplasm]. magnesium transport via ABC system, periplasmatic, no gene assigned.
- Mn2+ [extracellular] ⇌ Mn2+ [periplasm]. Mn2+ diffusion extracellular to periplasm, no gene assigned.
- H+ [periplasm] + Mn2+ [periplasm] → H+ [cytoplasm] + Mn2+ [cytoplasm]. manganese transport in via proton symport, periplasmatic, no gene assigned.
- Menaquinone 7 [extracellular] ⇌ Menaquinone 7 [periplasm]. Menaquinone 7 diffusion extracellular to periplasm, no gene assigned.
- Menaquinone 7 [periplasm] → Menaquinone 7 [cytoplasm]. Menaquinone secretion (menaquinone 7), periplasmatic, no gene assigned.
- Sodium [extracellular] ⇌ Sodium [periplasm]. Sodium diffusion extracellular to periplasm, no gene assigned.
- H+ [cytoplasm] + Nicotinate [cytoplasm] ⇌ H+ [periplasm] + Nicotinate [periplasm]. Nicotinic acid transport by proton symport reversible, periplasmatic, no gene assigned.
- Nicotinate [extracellular] ⇌ Nicotinate [periplasm]. Nicotinate diffusion extracellular to periplasm, no gene assigned.
- H+ [periplasm] + Sodium [cytoplasm] ⇌ H+ [cytoplasm] + Sodium [periplasm]. Sodium Proton Antiporter (H:Na Is 1:1), periplasmatic, no gene assigned.
- Nitrosochloramphenicol [extracellular] ⇌ Nitrosochloramphenicol [periplasm]. Nitrosochloramphenicol diffusion extracellular to periplasm, no gene assigned.
- Nitrosochloramphenicol [periplasm] ⇌ Nitrosochloramphenicol [cytoplasm]. Nitrosochloramphenicol transport, reversible, hypothetical reaction, periplasmatic, no gene assigned.
- Ammonium [periplasm] ⇌ Ammonium [cytoplasm]. Transport of Ammonium ion, periplasmatic, no gene assigned.
- Ammonium [extracellular] ⇌ Ammonium [periplasm]. Ammonium diffusion extracellular to periplasm, no gene assigned.
- Nitrazepam, Benzalin, Neozepam [extracellular] ⇌ Nitrazepam, Benzalin, Neozepam [periplasm]. Nitrazepam, Benzalin, Neozepam diffusion extracellular to periplasm, no gene assigned.
- Nitrazepam, Benzalin, Neozepam [periplasm] ⇌ Nitrazepam, Benzalin, Neozepam [cytoplasm]. Nitrazepam transport, reversible, hypothetical reaction, periplasmatic, no gene assigned.
- O2 [periplasm] → O2 [cytoplasm]. O2 transport in via diffusion, periplasmatic, no gene assigned.
- O2 [extracellular] ⇌ O2 [periplasm]. O2 diffusion extracellular to periplasm, no gene assigned.
- octadecanoate (n-C18:0) [extracellular] ⇌ octadecanoate (n-C18:0) [periplasm]. octadecanoate (n-C18:0) diffusion extracellular to periplasm, no gene assigned.
- H+ [periplasm] + octadecanoate (n-C18:0) [periplasm] → H+ [cytoplasm] + octadecanoate (n-C18:0) [cytoplasm]. Octadecanoate transport via proton symport, periplasmatic, no gene assigned.
- Lead [extracellular] ⇌ Lead [periplasm]. Lead diffusion extracellular to periplasm, no gene assigned.
- ATP [cytoplasm] + H2O [cytoplasm] + Lead [cytoplasm] → ADP [cytoplasm] + H+ [cytoplasm] + Lead [periplasm] + phosphate [cytoplasm]. Lead (Pb+2) ABC transporter, periplasmatic, no gene assigned.
- Protoheme [extracellular] ⇌ Protoheme [periplasm]. Protoheme diffusion extracellular to periplasm, no gene assigned.
- ATP [cytoplasm] + H2O [cytoplasm] + Protoheme [periplasm] → ADP [cytoplasm] + H+ [cytoplasm] + Protoheme [cytoplasm] + phosphate [cytoplasm]. Heme transport via ABC system, periplasmatic, no gene assigned.
- ATP [cytoplasm] + H2O [cytoplasm] + phosphate [periplasm] → ADP [cytoplasm] + H+ [cytoplasm] + 2 phosphate [cytoplasm]. phosphate transport via ABC system, periplasmatic, no gene assigned.
- 3 Sodium [periplasm] + phosphate [periplasm] → 3 Sodium [cytoplasm] + phosphate [cytoplasm]. PIt7ir, periplasmatic, no gene assigned.
- phosphate [extracellular] ⇌ phosphate [periplasm]. hydrogenphosphate diffusion extracellular to periplasm, no gene assigned.
- L-proline [extracellular] ⇌ L-proline [periplasm]. L-proline diffusion extracellular to periplasm, no gene assigned.
- ATP [cytoplasm] + H2O [cytoplasm] + L-proline [periplasm] → ADP [cytoplasm] + H+ [cytoplasm] + phosphate [cytoplasm] + L-proline [cytoplasm]. L-proline transport via ABC system, periplasmatic, no gene assigned.
- Putrescine [extracellular] ⇌ Putrescine [periplasm]. Putrescine diffusion extracellular to periplasm, no gene assigned.
- H+ [periplasm] + Putrescine [periplasm] → H+ [cytoplasm] + Putrescine [cytoplasm]. putrescine transport in via proton symport, periplasmatic, no gene assigned.
- R406 [extracellular] ⇌ R406 [periplasm]. R406 diffusion extracellular to periplasm, no gene assigned.
- R788 (Fostamatinib) [extracellular] ⇌ R788 (Fostamatinib) [periplasm]. R788 (Fostamatinib) diffusion extracellular to periplasm, no gene assigned.
- Raffinose [extracellular] ⇌ Raffinose [periplasm]. Raffinose diffusion extracellular to periplasm, no gene assigned.
- ATP [cytoplasm] + H2O [cytoplasm] + Raffinose [periplasm] → ADP [cytoplasm] + H+ [cytoplasm] + phosphate [cytoplasm] + Raffinose [cytoplasm]. raffinose transport via ABC system (import), periplasmatic, no gene assigned.
- Riboflavin [extracellular] ⇌ Riboflavin [periplasm]. Riboflavin diffusion extracellular to periplasm, no gene assigned.
- H+ [periplasm] + Riboflavin [periplasm] ⇌ H+ [cytoplasm] + Riboflavin [cytoplasm]. riboflavin transport in via proton symport reversible, periplasmatic, no gene assigned.
- Salicin [extracellular] ⇌ Salicin [periplasm]. Salicin diffusion extracellular to periplasm, no gene assigned.
- Phosphoenolpyruvate [cytoplasm] + Salicin [periplasm] → Pyruvate [cytoplasm] + Salicin 6-phosphate [cytoplasm]. salicin transport via PEP:Pyr PTS, periplasmatic, no gene assigned.
- L-serine [extracellular] ⇌ L-serine [periplasm]. L-serine diffusion extracellular to periplasm, no gene assigned.
- H+ [periplasm] + L-serine [periplasm] ⇌ H+ [cytoplasm] + L-serine [cytoplasm]. L-serine reversible transport via proton symport, periplasmatic, no gene assigned.
- Siroheme [extracellular] ⇌ Siroheme [periplasm]. Siroheme diffusion extracellular to periplasm, no gene assigned.
- ATP [cytoplasm] + H2O [cytoplasm] + Siroheme [periplasm] → ADP [cytoplasm] + H+ [cytoplasm] + phosphate [cytoplasm] + Siroheme [cytoplasm]. Siroheme transport via ABC system, periplasmatic, no gene assigned.
- sulfate [extracellular] ⇌ sulfate [periplasm]. sulfate diffusion extracellular to periplasm, no gene assigned.
- H+ [periplasm] + sulfate [periplasm] ⇌ H+ [cytoplasm] + sulfate [cytoplasm]. sulfate transport in via proton symport, periplasmatic, no gene assigned.
- Spermidine [extracellular] ⇌ Spermidine [periplasm]. Spermidine diffusion extracellular to periplasm, no gene assigned.
- ATP [cytoplasm] + H2O [cytoplasm] + Spermidine [periplasm] → ADP [cytoplasm] + H+ [cytoplasm] + phosphate [cytoplasm] + Spermidine [cytoplasm]. spermidine transport via ABC system, periplasmatic (EC 3.6.3.31), no gene assigned.
- Sorivudine [extracellular] ⇌ Sorivudine [periplasm]. Sorivudine diffusion extracellular to periplasm, no gene assigned.
- H+ [periplasm] + Sorivudine [periplasm] → H+ [cytoplasm] + Sorivudine [cytoplasm]. Sorivudine transport in via proton symport, periplasmatic, no gene assigned.
- Succinate [extracellular] ⇌ Succinate [periplasm]. Succinate diffusion extracellular to periplasm, no gene assigned.
- H+ [periplasm] + Succinate [periplasm] ⇌ H+ [cytoplasm] + Succinate [cytoplasm]. succinate transport via proton symport, periplasmatic, no gene assigned.
- Sucrose [extracellular] ⇌ Sucrose [periplasm]. Sucrose diffusion extracellular to periplasm, no gene assigned.
- H+ [periplasm] + Sucrose [periplasm] → H+ [cytoplasm] + Sucrose [cytoplasm]. sucrose transport in via proton symport, periplasmatic, no gene assigned.
- Thiamin [extracellular] ⇌ Thiamin [periplasm]. Thiamin diffusion extracellular to periplasm, no gene assigned.
- H+ [cytoplasm] + Thiamin [periplasm] ⇌ H+ [periplasm] + Thiamin [cytoplasm]. Thiamine Transport in via Proton Antiport, periplasmatic, no gene assigned.
- L-threonine [extracellular] ⇌ L-threonine [periplasm]. L-threonine diffusion extracellular to periplasm, no gene assigned.
- H+ [periplasm] + L-threonine [periplasm] ⇌ H+ [cytoplasm] + L-threonine [cytoplasm]. L-threonine reversible transport via proton symport, periplasmatic, no gene assigned.
- Thymidine [extracellular] ⇌ Thymidine [periplasm]. Thymidine diffusion extracellular to periplasm, no gene assigned.
- H+ [periplasm] + Thymidine [periplasm] ⇌ H+ [cytoplasm] + Thymidine [cytoplasm]. Thymidine Transport in via Proton Symport Reversible, periplasmatic, no gene assigned.
- L-tryptophan [extracellular] ⇌ L-tryptophan [periplasm]. L-tryptophan diffusion extracellular to periplasm, no gene assigned.
- H+ [periplasm] + L-tryptophan [periplasm] ⇌ H+ [cytoplasm] + L-tryptophan [cytoplasm]. L-tryptophan reversible transport via proton symport, periplasmatic, no gene assigned.
- tetradecanoate (n-C14:0) [extracellular] ⇌ tetradecanoate (n-C14:0) [periplasm]. tetradecanoate (n-C14:0) diffusion extracellular to periplasm, no gene assigned.
- H+ [periplasm] + tetradecanoate (n-C14:0) [periplasm] → H+ [cytoplasm] + tetradecanoate (n-C14:0) [cytoplasm]. Tetradecanoate transport via proton symport, periplasmatic, no gene assigned.
- uracil [extracellular] ⇌ uracil [periplasm]. uracil diffusion extracellular to periplasm, no gene assigned.
- H+ [periplasm] + uracil [periplasm] → H+ [cytoplasm] + uracil [cytoplasm]. uracil transport in via proton symport, periplasmatic, no gene assigned.
- Uridine [extracellular] ⇌ Uridine [periplasm]. Uridine diffusion extracellular to periplasm, no gene assigned.
- H+ [periplasm] + Uridine [periplasm] ⇌ H+ [cytoplasm] + Uridine [cytoplasm]. Uridine Transport in via Proton Symport Reversible, periplasmatic, no gene assigned.
- aldehydo-D-xylose [extracellular] ⇌ aldehydo-D-xylose [periplasm]. aldehydo-D-xylose diffusion extracellular to periplasm, no gene assigned.
- ATP [cytoplasm] + H2O [cytoplasm] + aldehydo-D-xylose [periplasm] → ADP [cytoplasm] + H+ [cytoplasm] + phosphate [cytoplasm] + aldehydo-D-xylose [cytoplasm]. D-xylose transport via ABC system, periplasmatic, no gene assigned.
- Zinc [extracellular] ⇌ Zinc [periplasm]. Zinc diffusion extracellular to periplasm, no gene assigned.
- ATP [cytoplasm] + H2O [cytoplasm] + Zinc [periplasm] → ADP [cytoplasm] + H+ [cytoplasm] + phosphate [cytoplasm] + Zinc [cytoplasm]. zinc transport via ABC system, periplasmatic (EC 3.6.3.5), no gene assigned.

Subsystem: Transport, periplasmatic